Cardiolipin Biosynthesis CL(14:0/a-15:0/18:0/19:0) (SMP0221595)

Organism: Homo sapiens
Category: Metabolite Pathway / Metabolic

Summary:
Cardiolipin (CL) is an important component of the inner mitochondrial membrane where it constitutes about 20% of the total lipid composition. It is essential for the optimal function of numerous enzymes that are involved in mitochondrial energy metabolism (Wikipedia). Cardiolipin biosynthesis occurs mainly in the mitochondria, but there also exists an alternative synthesis route for CDP-diacylglycerol that takes place in the endoplasmic reticulum. This second route may supplement this pathway. All membrane-localized enzymes are coloured dark green in the image. First, dihydroxyacetone phosphate (or glycerone phosphate) from glycolysis is used by the cytosolic enzyme glycerol-3-phosphate dehydrogenase [NAD(+)] to synthesize sn-glycerol 3-phosphate. Second, the mitochondrial outer membrane enzyme glycerol-3-phosphate acyltransferase esterifies an acyl-group to the sn-1 position of sn-glycerol 3-phosphate to form 1-acyl-sn-glycerol 3-phosphate (lysophosphatidic acid or LPA). Third, the enzyme 1-acyl-sn-glycerol-3-phosphate acyltransferase converts LPA into phosphatidic acid (PA or 1,2-diacyl-sn-glycerol 3-phosphate) by esterifying an acyl-group to the sn-2 position of the glycerol backbone. PA is then transferred to the inner mitochondrial membrane to continue cardiolipin synthesis. Fourth, magnesium-dependent phosphatidate cytidylyltransferase catalyzes the conversion of PA into CDP-diacylglycerol. Fifth, CDP-diacylglycerol--glycerol-3-phosphate 3-phosphatidyltransferase synthesizes phosphatidylglycerophosphate (PGP). Sixth, phosphatidylglycerophosphatase and protein-tyrosine phosphatase dephosphorylates PGP to form phosphatidylglycerol (PG). Last, cardiolipin synthase catalyzes the synthesis of cardiolipin by transferring a phosphatidyl group from a second CDP-diacylglycerol to PG. It requires a divalent metal cation cofactor.

Reactions among these elements:
1. Dihydroxyacetone phosphate + NADH => Glycerol 3-phosphate + NAD; catalyst: Glycerol-3-phosphate dehydrogenase [NAD(+)], cytoplasmic (GPD1)
2. CDP-DG(14:0/18:1(9Z)) + Glycerol 3-phosphate => PGP(14:0/18:1(9Z)) + Cytidine monophosphate; catalyst: CDP-diacylglycerol--glycerol-3-phosphate 3-phosphatidyltransferase, mitochondrial
3. Tetradecanoyl-CoA  + Glycerol 3-phosphate => Coenzyme A + LysoPA(14:0/0:0); catalyst: Glycerol-3-phosphate acyltransferase (GPAM), glycerol-3-phosphate acyltransferase
4. LysoPA(14:0/0:0) + Oleoyl-CoA => Coenzyme A + PA(14:0/18:1(9Z)); catalyst: 1-Acyl-sn-glycerol-3-phosphate acyltransferase epsilon

Proteins:
Glycerol-3-phosphate dehydrogenase [NAD(+)], cytoplasmic (GPD1, P21695); 1-Acyl-sn-glycerol-3-phosphate acyltransferase epsilon (AGPAT5, Q9NUQ2); Phosphatidate cytidylyltransferase 2 (CDS2, O95674); CDP-diacylglycerol--glycerol-3-phosphate 3-phosphatidyltransferase, mitochondrial (PGS1, Q32NB8); Phosphatidylglycerophosphatase and protein-tyrosine phosphatase 1 (PTPMT1, Q8WUK0); Cardiolipin synthase (CRLS1, Q9UJA2); Glycerol-3-phosphate acyltransferase

Genes in the diagram:
GPAM

Metabolites:
CDP-DG(14:0/18:1(9Z)); Coenzyme A; Cytidine monophosphate; Cytidine triphosphate; Dihydroxyacetone phosphate; Glycerol 3-phosphate; Hydrogen Ion; LysoPA(14:0/0:0); NAD; NADH; Oleoyl-CoA; PA(14:0/18:1(9Z)); PG(16:0/16:0); PGP(14:0/18:1(9Z)); Phosphate; Pyrophosphate; Tetradecanoyl-CoA ; Water

References:
PMID 16678169, PMID 21173190, PMID 22409430, PMID 18238778, PMID 16460752, PMID 24549054, PMID 7772607, PMID 14702039, PMID 17974005